One subsystem of Escherichia sp. 1_1_43 (cgj-tang/MAMBO_MCMC_run), a genome-scale metabolic model of Escherichia sp.: 3 reactions and 3 genes.
The model file names no subsystems; reactions are grouped by the subsystem or pathway that their identifiers have in BiGG, VMH, KEGG or MetaCyc, so a group may be only a fragment of its pathway.

1. 2 dehydropantoate 2 reductase, EC 1.1.1.169
   2-Dehydropantoate + H+ + NADPH ⇌ NADP+ + (R)-Pantoate  (cytosol)
   Genes: 0000000.0.peg.1842

2. Phosphopantetheine adenylyltransferase (EC 2.7.7.3)
   ATP + H+ + Pantetheine 4'-phosphate → Dephospho-CoA + Diphosphate  (cytosol)
   Genes: 0000000.0.peg.1699

3. (R)-4-Phosphopantothenate:L-cysteine ligase EC:6.3.2.5
   D-4'-Phosphopantothenate + CTP + L-cysteine → N-((R)-4-Phosphopantothenoyl)-L-cysteine + CMP + H+ + Diphosphate  (cytosol)
   Genes: 0000000.0.peg.1704

Subsystem: COA SYNTHESIS